Pathway: Oxidative phosphorylation - Wolbachia endosymbiont of Frankliniella intonsa
KEGG pathway wend00190
Organism: Wolbachia endosymbiont of Frankliniella intonsa (Prokaryotes > Bacteria > Alphaproteobacteria > Wolbachia)
The steps and any description are KEGG's general ones. This genome's genes are matched to them by orthology.
Class: Metabolism > Energy metabolism

Reactions:
* Succinate + Quinone => Fumarate + Hydroquinone. Quinone + Succinate <=> Hydroquinone + Fumarate (R02164, EC 1.3.5.1). Catalysed by succinate dehydrogenase flavoprotein subunit: sdhA (M3L71_02775); succinate dehydrogenase iron-sulfur subunit: M3L71_03055; succinate dehydrogenase cytochrome b subunit: sdhC (M3L71_00700); succinate dehydrogenase membrane anchor subunit: sdhD (M3L71_00695).
* Ubiquinone + NADH + H+ => Ubiquinol + NAD+. Ubiquinone + NADH + H+ + 4 H+ <=> Ubiquinol + NAD+ + 4 H+ (R11945, EC 7.1.1.2). Catalysed by NADH-quinone oxidoreductase subunit A: ndhC (M3L71_07265); NADH-quinone oxidoreductase subunit B: M3L71_07270; NADH-quinone oxidoreductase subunit C: M3L71_07275; NADH-quinone oxidoreductase subunit D: M3L71_02215; NADH-quinone oxidoreductase subunit E: nuoE (M3L71_02450); NADH-quinone oxidoreductase subunit F: nuoF (M3L71_00935); NADH-quinone oxidoreductase subunit G: nuoG (M3L71_00565); NADH-quinone oxidoreductase subunit H: nuoH (M3L71_00560); NADH-quinone oxidoreductase subunit I: nuoI (M3L71_00920); NADH-quinone oxidoreductase subunit J: M3L71_00210, M3L71_08130; NADH-quinone oxidoreductase subunit K: nuoK (M3L71_00215), nuoK (M3L71_08135); NADH-quinone oxidoreductase subunit L: nuoL (M3L71_00220); NADH-quinone oxidoreductase subunit M: M3L71_00225, M3L71_08145; NADH-quinone oxidoreductase subunit N: M3L71_00230.

Other genes on the map:
* petA (M3L71_03355): ubiquinol-cytochrome c reductase iron-sulfur subunit [K00411; EC 7.1.1.8]
* M3L71_02105: cytochrome b/b6 [K00412]
* M3L71_02100: cytochrome c1 [K00413]
* M3L71_04220: heme o synthase [K02257; EC 2.5.1.141]
* M3L71_06630: cytochrome c oxidase subunit 3 [K02276; EC 7.1.1.9]
* ctaD (M3L71_04215): cytochrome c oxidase subunit I [K02274; EC 7.1.1.9]
* coxB (M3L71_04210): cytochrome c oxidase subunit II [K02275; EC 7.1.1.9]
* M3L71_00505: cytochrome c oxidase assembly protein [K02258]
* M3L71_02285: COX15/CtaA family protein [K02259; EC 1.17.99.9]
* M3L71_00180: cytochrome c family protein [K08738]
* atpA (M3L71_06375): F0F1 ATP synthase subunit alpha [K02111; EC 7.1.2.2, 7.2.2.1]
* atpD (M3L71_06575): F0F1 ATP synthase subunit beta [K02112; EC 7.1.2.2, 7.2.2.1]
* atpG (M3L71_00655): ATP synthase F1 subunit gamma [K02115]
* atpH (M3L71_06380): ATP synthase F1 subunit delta [K02113]
* M3L71_06570: F0F1 ATP synthase subunit epsilon [K02114]
* M3L71_02255: F0F1 ATP synthase subunit A [K02108]
* M3L71_02265: hypothetical protein [K02109]
* M3L71_02270: hypothetical protein [K02109]
* M3L71_02260: F0F1 ATP synthase subunit C [K02110]
* ppa (M3L71_07680): inorganic diphosphatase [K01507; EC 3.6.1.1]

Modules complete in this genome:
* NADH:quinone oxidoreductase, prokaryotes (M00144)
* Succinate dehydrogenase, prokaryotes (M00149)
* Cytochrome bc1 complex respiratory unit (M00151)
* Cytochrome c oxidase, prokaryotes (M00155)
* F-type ATPase, prokaryotes and chloroplasts (M00157)
